A KEGG organism pathway
Organism: Klebsiella pasteurii (Prokaryotes > Bacteria > Enterobacteria > Klebsiella)
Projected from a reference pathway through KEGG orthologs, so not all of it need apply to this organism.

[Reaction sequence 1 (genes listed for only part of it)]
(1) trans-Cinnamate => cis-3-(3-Carboxyethenyl)-3,5-cyclohexadiene-1,2-diol. trans-Cinnamate + Oxygen + NADH + H+ <=> cis-3-(3-Carboxyethenyl)-3,5-cyclohexadiene-1,2-diol + NAD+ (R06783, EC 1.14.12.19). Catalysed by 3-phenylpropionate/trans-cinnamate dioxygenase ferredoxin reductase component: LUW96_02550.
(2) cis-3-(3-Carboxyethenyl)-3,5-cyclohexadiene-1,2-diol => trans-2,3-Dihydroxycinnamate. Reaction R06785. No gene is listed for this step.
(3) From the substrate of step 1: trans-Cinnamate => trans-3-Hydroxycinnamate. Reaction R06781. No gene is listed for this step.
(4) trans-3-Hydroxycinnamate => trans-2,3-Dihydroxycinnamate. trans-3-Hydroxycinnamate + Oxygen + NADH + H+ <=> trans-2,3-Dihydroxycinnamate + H2O + NAD+ (R06787, EC 1.14.13.127). Catalysed by 3-(3-hydroxy-phenyl)propionate hydroxylase: LUW96_23340.
(5) trans-2,3-Dihydroxycinnamate => 2-Hydroxy-6-ketononatrienedioate. trans-2,3-Dihydroxycinnamate + Oxygen <=> 2-Hydroxy-6-ketononatrienedioate (R06788, EC 1.13.11.16). Catalysed by 2,3-dihydroxyphenylpropionate 1,2-dioxygenase: mhpB (LUW96_23335).
(6) 2-Hydroxy-6-ketononatrienedioate => 2-Hydroxy-2,4-pentadienoate. 2-Hydroxy-6-ketononatrienedioate + H2O <=> 2-Hydroxy-2,4-pentadienoate + Fumarate (R06789, EC 3.7.1.14). Catalysed by 2-hydroxy-6-oxonona-2,4-dienedioate hydrolase: LUW96_23330.
(7) 2-Hydroxy-2,4-pentadienoate => 4-Hydroxy-2-oxopentanoate. 2-Hydroxy-2,4-pentadienoate + H2O <=> 4-Hydroxy-2-oxopentanoate (R02601, EC 4.2.1.80). Catalysed by 2-keto-4-pentenoate hydratase: mhpD (LUW96_23325).
(8) 4-Hydroxy-2-oxopentanoate => Acetaldehyde. Acetaldehyde + Pyruvate <=> 4-Hydroxy-2-oxopentanoate (R00750, EC 4.1.3.39). Catalysed by 4-hydroxy 2-oxovalerate aldolase: dmpG (LUW96_23315).
(9) Acetaldehyde => Acetyl-CoA. Acetaldehyde + CoA + NAD+ <=> Acetyl-CoA + NADH + H+ (R00228, EC 1.2.1.10). Catalysed by acetaldehyde dehydrogenase / alcohol dehydrogenase: adhE (LUW96_23660); acetaldehyde dehydrogenase: LUW96_23320.

[Reaction sequence 2]
(1) 3,4-Dihydroxyphenylacetate => 2-Hydroxy-5-carboxymethylmuconate semialdehyde. 3,4-Dihydroxyphenylacetate + Oxygen <=> 2-Hydroxy-5-carboxymethylmuconate semialdehyde (R03303, EC 1.13.11.15). Catalysed by 3,4-dihydroxyphenylacetate 2,3-dioxygenase: hpaD (LUW96_10310).
(2) 2-Hydroxy-5-carboxymethylmuconate semialdehyde => 5-Carboxymethyl-2-hydroxymuconate. 2-Hydroxy-5-carboxymethylmuconate semialdehyde + NAD+ + H2O <=> 5-Carboxymethyl-2-hydroxymuconate + NADH + H+ (R04418, EC 1.2.1.60). Catalysed by 5-carboxymethyl-2-hydroxymuconic-semialdehyde dehydrogenase: hpaE (LUW96_10315).
(3) 5-Carboxymethyl-2-hydroxymuconate <=> 5-Carboxy-2-oxohept-3-enedioate (R04379, EC 5.3.3.10). Catalysed by 5-carboxymethyl-2-hydroxymuconate isomerase: LUW96_10305.
(4) 5-Carboxy-2-oxohept-3-enedioate => 2-Hydroxyhepta-2,4-dienedioate. 5-Carboxy-2-oxohept-3-enedioate <=> 2-Hydroxyhepta-2,4-dienedioate + CO2 (R04380, EC 4.1.1.68). Catalysed by 5-oxopent-3-ene-1,2,5-tricarboxylate decarboxylase / 2-hydroxyhepta-2,4-diene-1,7-dioate isomerase: LUW96_10320, LUW96_10325.
(5) 2-Hydroxyhepta-2,4-dienedioate => 2-Oxohept-3-enedioate. 2-Oxohept-3-enedioate <=> 2-Hydroxyhepta-2,4-dienedioate (R04134, EC 5.3.3.-). Catalysed by 5-oxopent-3-ene-1,2,5-tricarboxylate decarboxylase / 2-hydroxyhepta-2,4-diene-1,7-dioate isomerase: LUW96_10320, LUW96_10325.

[Further reactions]
* 2-Hydroxymuconate <=> gamma-Oxalocrotonate (R03966, EC 5.3.2.6). Catalysed by 4-oxalocrotonate tautomerase: pptA (LUW96_20445), LUW96_21405.
* 2-Hydroxy-5-methyl-cis,cis-muconate <=> 2-Oxo-5-methyl-cis-muconate (R05389, EC 5.3.2.6). Catalysed by 4-oxalocrotonate tautomerase: pptA, LUW96_21405.
* p-Tolualdehyde => Toluate. p-Tolualdehyde + NADP+ + H2O <=> Toluate + NADPH + H+ (R05289, EC 1.2.1.28). Catalysed by benzaldehyde dehydrogenase (NAD): LUW96_20310.
* 2-Methylbenzaldehyde => o-Toluate. 2-Methylbenzaldehyde + NADP+ + H2O <=> o-Toluate + NADPH + H+ (R05663, EC 1.2.1.28). Catalysed by benzaldehyde dehydrogenase (NAD): LUW96_20310.
* 3-Methylbenzaldehyde => m-Methylbenzoate. 3-Methylbenzaldehyde + NADP+ + H2O <=> m-Methylbenzoate + NADPH + H+ (R05664, EC 1.2.1.28). Catalysed by benzaldehyde dehydrogenase (NAD): LUW96_20310.
* 2-Oxo-2,3-dihydrofuran-5-acetate => 3-Oxoadipate. 2-Oxo-2,3-dihydrofuran-5-acetate + H2O <=> 3-Oxoadipate (R02991, EC 3.1.1.24). Catalysed by 3-oxoadipate enol-lactonase: pcaD (LUW96_22495).
* Benzaldehyde => Benzoate. Benzaldehyde + NAD+ + H2O <=> Benzoate + NADH + H+ (R01419, EC 1.2.1.28). Catalysed by benzaldehyde dehydrogenase (NAD): LUW96_20310.
* Succinate + 2-Hydroxy-2,4-pentadienoate => 2-Hydroxy-6-oxonona-2,4-diene-1,9-dioate. 2-Hydroxy-2,4-pentadienoate + Succinate <=> 2-Hydroxy-6-oxonona-2,4-diene-1,9-dioate + H2O (R02603, EC 3.7.1.14). Catalysed by 2-hydroxy-6-oxonona-2,4-dienedioate hydrolase: LUW96_23330.
* 3,4-Dihydroxybenzoate => 3-Carboxy-cis,cis-muconate. 3,4-Dihydroxybenzoate + Oxygen <=> 3-Carboxy-cis,cis-muconate (R01631, EC 1.13.11.3). Catalysed by protocatechuate 3,4-dioxygenase, alpha subunit: pcaG (LUW96_20140); protocatechuate 3,4-dioxygenase, beta subunit: pcaH (LUW96_20145).
* 3-Carboxy-cis,cis-muconate => 2-Carboxy-2,5-dihydro-5-oxofuran-2-acetate. 2-Carboxy-2,5-dihydro-5-oxofuran-2-acetate <=> 3-Carboxy-cis,cis-muconate (R03307, EC 5.5.1.2). Catalysed by 3-carboxy-cis,cis-muconate cycloisomerase: LUW96_22500.
* 2-Carboxy-2,5-dihydro-5-oxofuran-2-acetate => 2-Oxo-2,3-dihydrofuran-5-acetate. 2-Carboxy-2,5-dihydro-5-oxofuran-2-acetate <=> 2-Oxo-2,3-dihydrofuran-5-acetate + CO2 (R03470, EC 4.1.1.44). Catalysed by 4-carboxymuconolactone decarboxylase: LUW96_07235, LUW96_18220, LUW96_21115, LUW96_21510, pcaC (LUW96_22490).
* 4-Hydroxybenzoate => 3,4-Dihydroxybenzoate. 4-Hydroxybenzoate + Oxygen + NADPH + H+ <=> 3,4-Dihydroxybenzoate + NADP+ + H2O (R01298, EC 1.14.13.2). Catalysed by p-hydroxybenzoate 3-monooxygenase: pobA (LUW96_10470).
* 3-Hydroxybenzaldehyde => 3-Hydroxybenzoate. 3-Hydroxybenzaldehyde + NAD+ + H2O <=> 3-Hydroxybenzoate + NADH + H+ (R07667, EC 1.2.1.28). Catalysed by benzaldehyde dehydrogenase (NAD): LUW96_20310.
* Phenol => 4-Hydroxybenzoate. 4-Hydroxybenzoate <=> Phenol + CO2 (R01238, EC 4.1.1.61). Catalysed by vanillate/4-hydroxybenzoate decarboxylase subunit C: LUW96_01085; flavin prenyltransferase: LUW96_01090, LUW96_27180; vanillate/4-hydroxybenzoate decarboxylase subunit D: LUW96_01080.
* 4-Hydroxyphenylacetate => 3,4-Dihydroxyphenylacetate. 4-Hydroxyphenylacetate + Oxygen + NADH + H+ <=> 3,4-Dihydroxyphenylacetate + NAD+ + H2O (R02698, EC 1.14.14.9). Catalysed by 4-hydroxyphenylacetate 3-monooxygenase: hpaB (LUW96_10280), LUW96_21815; flavin reductase (NADH): LUW96_10275.
* 3-(3-Hydroxyphenyl)propanoic acid => 3-(2,3-Dihydroxyphenyl)propanoate. 3-(3-Hydroxyphenyl)propanoic acid + Oxygen + NADH + H+ <=> 3-(2,3-Dihydroxyphenyl)propanoate + H2O + NAD+ (R06786, EC 1.14.13.127). Catalysed by 3-(3-hydroxy-phenyl)propionate hydroxylase: LUW96_23340.
* 3-(2,3-Dihydroxyphenyl)propanoate => 2-Hydroxy-6-oxonona-2,4-diene-1,9-dioate. 3-(2,3-Dihydroxyphenyl)propanoate + Oxygen <=> 2-Hydroxy-6-oxonona-2,4-diene-1,9-dioate (R04376, EC 1.13.11.16). Catalysed by 2,3-dihydroxyphenylpropionate 1,2-dioxygenase: mhpB.
* Phenylpropanoate => cis-3-(Carboxy-ethyl)-3,5-cyclo-hexadiene-1,2-diol. Phenylpropanoate + Oxygen + NADH + H+ <=> cis-3-(Carboxy-ethyl)-3,5-cyclo-hexadiene-1,2-diol + NAD+ (R06782, EC 1.14.12.19). Catalysed by 3-phenylpropionate/trans-cinnamate dioxygenase ferredoxin reductase component: LUW96_02550.
* 1-Hydroxymethylnaphthalene => 1-Naphthaldehyde. 1-Hydroxymethylnaphthalene + NAD+ <=> 1-Naphthaldehyde + NADH + H+ (R06917, EC 1.1.1.1). Catalysed by alcohol dehydrogenase: fucO (LUW96_07090); S-(hydroxymethyl)glutathione dehydrogenase / alcohol dehydrogenase: LUW96_20120; acetaldehyde dehydrogenase / alcohol dehydrogenase: adhE; alcohol dehydrogenase, propanol-preferring: adhP (LUW96_20625).
* (2-Naphthyl)methanol => 2-Naphthaldehyde. (2-Naphthyl)methanol + NAD+ <=> 2-Naphthaldehyde + NADH + H+ (R06927, EC 1.1.1.1). Catalysed by alcohol dehydrogenase: fucO; S-(hydroxymethyl)glutathione dehydrogenase / alcohol dehydrogenase: LUW96_20120; acetaldehyde dehydrogenase / alcohol dehydrogenase: adhE; alcohol dehydrogenase, propanol-preferring: adhP.

This pathway is Degradation of aromatic compounds - Klebsiella pasteurii.
KEGG pathway kpas01220
Class: Pathway map

[Modules complete in this genome]
* Homoprotocatechuate degradation, homoprotocatechuate => 2-oxohept-3-enedioate (M00533)
* Trans-cinnamate degradation, trans-cinnamate => acetyl-CoA (M00545)
